A KEGG organism pathway
Organism: Glaesserella parasuis KL0318 (Prokaryotes > Bacteria > other Gammaproteobacteria > Glaesserella)
Derived from the reference map by orthology, which does not show that the pathway is active here.

[Genes]
- JT17_02955: double-stranded RNA-binding protein [K03685; EC 3.1.26.3]
- JT17_04150: oligoribonuclease [K13288; EC 3.1.-.-]

The pathway described above: Ribosome biogenesis in eukaryotes - Glaesserella parasuis KL0318
KEGG pathway hpak03008
Class: Genetic Information Processing > Translation
